Amino sugar and nucleotide sugar metabolism in Succinatimonas hippei YIT 12066
Subsystem of 762983.3 (emmamglass/ProbioticsAndWomensHealth), a genome-scale metabolic model of Succinatimonas hippei YIT 12066. It holds 9 reactions and 8 genes.
The model file names no subsystems; reactions are grouped by the subsystem or pathway that their identifiers have in BiGG, VMH, KEGG or MetaCyc, so a group may be only a fragment of its pathway.
Gene identifiers with a prefix, such as fcl:A4G17_00620, appear to be sequence matches in KEGG and can belong to other species.

1. UDP-N-acetylmuramate:NADP+ oxidoreductase, EC 1.1.1.158, 1.3.1.98
   NADP + UDP-MurNAc <-> NADPH + UDP-N-acetylglucosamine enolpyruvate + H+  (cytosol)
   Genes: fcl:A4G17_00620

2. UDP-N-acetylmuramate:NADP+ oxidoreductase, EC 1.1.1.158, 1.3.1.98
   UDP-MurNAc + NAD <-> NADH + H+ + UDP-N-acetylglucosamine enolpyruvate  (cytosol)
   Genes: fcl:A4G17_00620

3. N-Acetyl-D-glucosamine-6-phosphate amidohydrolase, EC 3.5.1.25
   N-Acetyl-D-glucosamine 6-phosphate + H2O <-> Acetate + D-Glucosamine phosphate  (cytosol)
   Genes: lua:D4A81_07300

4. Phosphoglucosamine Mutase, EC 5.4.2.10
   D-Glucosamine phosphate <-> D-Glucosamine1-phosphate  (cytosol)
   Genes: arv:C7N77_19830

5. Glucosamine-1-Phosphate N-Acetyltransferase, EC 2.3.1.157
   D-Glucosamine1-phosphate + Acetyl-CoA -> CoA + H+ + N-Acetyl-D-glucosamine1-phosphate  (cytosol)
   Genes: xho:A9255_15310

6. Udp-N-Acetylglucosamine Diphosphorylase, EC 2.7.7.23
   N-Acetyl-D-glucosamine1-phosphate + UTP <-> PPi + UDP-N-acetylglucosamine  (cytosol)
   Genes: xho:A9255_15310

7. Phosphoenolpyruvate:Udp-N-Acetyl-D-Glucosamine 1-Carboxyvinyl-Transferase, EC 2.5.1.7
   UDP-N-acetylglucosamine + Phosphoenolpyruvate -> UDP-N-acetylglucosamine enolpyruvate + Phosphate  (cytosol)
   Genes: aem:CK911_18790

8. Protein-N(pai)-phosphohistidine:sugar N(pai)-phosphotransferase, EC 2.7.1.69
   N-Acetylmuramate + Protein N-pros-phosphohistidine <-> 2-acetamido-3-O-[(1R)-1-carboxylatoethyl]-2-deoxy-6-O-phosphonato-beta-D-glucopyranose + Protein histidine  (cytosol)
   Genes: mfl:Mfl187 or apor:DDU33_00835

9. N-Acetyl-D-glucosamine 6-phosphate 2-epimerase, EC 5.1.3.9
   N-Acetyl-D-glucosamine 6-phosphate <-> N-Acetylmannosamine 6-phosphate  (cytosol)
   Genes: bcoh:BC6307_05930

Genes: fcl:A4G17_00620, lua:D4A81_07300, mfl:Mfl187, apor:DDU33_00835, aem:CK911_18790, xho:A9255_15310, bcoh:BC6307_05930, arv:C7N77_19830